filtered-Reactions.tbl (DriesClose/Validation-PaRMMoSaHN): L-methionine degradation II
Organism: an organism or community that the file does not name
4 reactions and 3 genes.

reaction | equation | compartment | EC | gene rule | PMID
L-methionine methanethiol-lyase (deaminating;2-oxobutanoate-forming) | H2O + L-Methionine → NH3 + MTTL + 2-Oxobutyrate | cytosol | 4.4.1.11 | EABAIN_00305 or EABAIN_04230 or EABAIN_10765 | -
Selenomethionine methanethiol-lyase (deaminating) | H2O + Selenomethionine ⇌ NH3 + 2-Oxobutyrate + Methaneselenol | cytosol | 4.4.1.1, 4.2.1.15 | EABAIN_00305 or EABAIN_04230 or EABAIN_10765 | -
L-methionine methanethiol-lyase | L-Methionine ⇌ MTTL + 2-Aminobut-2-enoate | cytosol | 4.4.1.11 | EABAIN_00305 or EABAIN_04230 or EABAIN_10765 | -
2-Aminobut-2-enoate aminohydrolase (spontaneous) | H2O + 2-Aminobut-2-enoate → NH3 + 2-Oxobutyrate | cytosol | 4.4.1.1, 4.2.1.15 | EABAIN_00305 or EABAIN_04230 or EABAIN_10765 | -